A KEGG organism pathway
Organism: Ferruginibacter albus (Prokaryotes > Bacteria > Bacteroidota > Ferruginibacter) (part 4 of 6)
Genes are placed on KEGG's reference pathway by orthology. The organism may not use every step.

Reaction sequence 52 (genes listed for only part of it):
Step 1: D-Glucuronate <=> D-Fructuronate (R01482, EC 5.3.1.12). Catalysed by glucuronate isomerase: uxaC.
Step 2: D-Fructuronate <=> D-Mannonate. Reaction R02454. No gene is listed for this step.
Step 3: D-Mannonate <=> 2-Dehydro-3-deoxy-D-gluconate. D-Mannonate <=> 2-Dehydro-3-deoxy-D-gluconate + H2O (R05606, EC 4.2.1.8). Catalysed by mannonate dehydratase: uxuA (K9M53_07455).
Step 4: 2-Dehydro-3-deoxy-D-gluconate <=> 2-Dehydro-3-deoxy-6-phospho-D-gluconate. Reaction R01541 (K9M53_07345, K9M53_08375), as in step 4 of reaction sequence 22.
Step 5: 2-Dehydro-3-deoxy-6-phospho-D-gluconate <=> Pyruvate + D-Glyceraldehyde 3-phosphate. Reaction R05605 (eda), as in step 5 of reaction sequence 22.

Reaction sequence 53 (genes listed for only part of it):
Step 1: Sedoheptulose 7-phosphate <=> D-glycero-beta-D-manno-Heptose 7-phosphate (R05645, EC 5.3.1.28). Catalysed by D-sedoheptulose 7-phosphate isomerase: gmhA.
Step 2: D-glycero-beta-D-manno-Heptose 7-phosphate <=> D-glycero-beta-D-manno-Heptose 1,7-bisphosphate. ATP + D-glycero-beta-D-manno-Heptose 7-phosphate <=> ADP + D-glycero-beta-D-manno-Heptose 1,7-bisphosphate (R05646, EC 2.7.1.167). Catalysed by D-glycero-beta-D-manno-heptose-7-phosphate kinase: K9M53_09550.
Step 3: D-glycero-beta-D-manno-Heptose 1,7-bisphosphate <=> D-glycero-beta-D-manno-Heptose 1-phosphate. D-glycero-beta-D-manno-Heptose 1,7-bisphosphate + H2O <=> D-glycero-beta-D-manno-Heptose 1-phosphate + Orthophosphate (R05647, EC 3.1.3.82). Catalysed by D-glycero-D-manno-heptose 1,7-bisphosphate phosphatase: K9M53_08225.
Step 4: D-glycero-beta-D-manno-Heptose 1-phosphate <=> ADP-D-glycero-beta-D-manno-heptose. ATP + D-glycero-beta-D-manno-Heptose 1-phosphate <=> Diphosphate + ADP-D-glycero-beta-D-manno-heptose (R05644, EC 2.7.7.70). Catalysed by D-glycero-beta-D-manno-heptose 1-phosphate adenylyltransferase: rfaE2 (K9M53_10765).
Step 5: ADP-D-glycero-beta-D-manno-heptose <=> ADP-L-glycero-beta-D-manno-heptose. Reaction R05176. No gene is listed for this step.

Reaction sequence 54 (genes listed for only part of it):
Step 1: L-Valine <=> 3-Methyl-2-oxobutanoic acid. Reaction R01214 (K9M53_02620, pabC), as in step 5 of reaction sequence 4.
Step 2: 3-Methyl-2-oxobutanoic acid <=> 2-Dehydropantoate. 5,10-Methylenetetrahydrofolate + 3-Methyl-2-oxobutanoic acid + H2O <=> Tetrahydrofolate + 2-Dehydropantoate (R01226, EC 2.1.2.11). Catalysed by 3-methyl-2-oxobutanoate hydroxymethyltransferase: panB (K9M53_06475).
Step 3: 2-Dehydropantoate <=> (R)-Pantoate. Reaction R02472. No gene is listed for this step.
Step 4: New starting compound: L-Aspartate <=> beta-Alanine. L-Aspartate <=> beta-Alanine + CO2 (R00489, EC 4.1.1.11). Catalysed by aspartate 1-decarboxylase: K9M53_10755.
Step 5: (R)-Pantoate + beta-Alanine <=> Pantothenate. ATP + (R)-Pantoate + beta-Alanine <=> AMP + Diphosphate + Pantothenate (R02473, EC 6.3.2.1). Catalysed by pantoate--beta-alanine ligase: panC (K9M53_10750).

Reaction sequence 55 (genes listed for only part of it):
Step 1: D-Fructose 6-phosphate <=> D-Glucosamine 6-phosphate. L-Glutamine + D-Fructose 6-phosphate <=> L-Glutamate + D-Glucosamine 6-phosphate (R00768, EC 2.6.1.16). Catalysed by glutamine---fructose-6-phosphate transaminase (isomerizing): glmS (K9M53_12320).
Step 2: D-Glucosamine 6-phosphate <=> alpha-D-Glucosamine 1-phosphate. Reaction R02060. No gene is listed for this step.
Step 3: alpha-D-Glucosamine 1-phosphate <=> N-Acetyl-alpha-D-glucosamine 1-phosphate. Reaction R05332. No gene is listed for this step.
Step 4: N-Acetyl-alpha-D-glucosamine 1-phosphate <=> UDP-N-acetyl-alpha-D-glucosamine. Reaction R00416. No gene is listed for this step.
Step 5: UDP-N-acetyl-alpha-D-glucosamine <=> UDP-N-acetyl-3-(1-carboxyvinyl)-D-glucosamine. Phosphoenolpyruvate + UDP-N-acetyl-alpha-D-glucosamine <=> UDP-N-acetyl-3-(1-carboxyvinyl)-D-glucosamine + Orthophosphate (R00660, EC 2.5.1.7). Catalysed by UDP-N-acetylglucosamine 1-carboxyvinyltransferase: murA (K9M53_01265).
Step 6: UDP-N-acetyl-3-(1-carboxyvinyl)-D-glucosamine <=> UDP-N-acetylmuramate. UDP-N-acetylmuramate + NAD+ <=> UDP-N-acetyl-3-(1-carboxyvinyl)-D-glucosamine + NADH + H+ (R03191, EC 1.3.1.98). Catalysed by UDP-N-acetylmuramate dehydrogenase: murB (K9M53_04540). Alternatively: UDP-N-acetylmuramate + NADP+ <=> UDP-N-acetyl-3-(1-carboxyvinyl)-D-glucosamine + NADPH + H+ (R03192, EC 1.3.1.98). Catalysed by UDP-N-acetylmuramate dehydrogenase: murB.

Reaction sequence 56 (genes listed for only part of it):
Step 1: D-Fructose 6-phosphate <=> D-Mannose 6-phosphate. Reaction R00772. No gene is listed for this step.
Step 2: D-Mannose 6-phosphate <=> D-Mannose 1-phosphate (R01818, EC 5.4.2.8). Catalysed by phosphomannomutase: glmM (K9M53_09790).
Step 3: D-Mannose 1-phosphate <=> GDP-mannose. GTP + D-Mannose 1-phosphate <=> Diphosphate + GDP-mannose (R00885, EC 2.7.7.13). Catalysed by mannose-1-phosphate guanylyltransferase: K9M53_00280.
Step 4: GDP-mannose <=> GDP-4-dehydro-6-deoxy-D-mannose. Reaction R00888 (K9M53_05455, gmd), as in step 1 of reaction sequence 37.
Step 5: GDP-4-dehydro-6-deoxy-D-mannose <=> GDP-4-amino-4,6-dideoxy-alpha-D-mannose. GDP-4-amino-4,6-dideoxy-alpha-D-mannose + 2-Oxoglutarate <=> GDP-4-dehydro-6-deoxy-D-mannose + L-Glutamate (R10460, EC 2.6.1.102). Catalysed by perosamine synthetase: K9M53_00750, K9M53_08810.

Reaction sequence 57:
Step 1: Chorismate <=> Prephenate (R01715, EC 5.4.99.5). Catalysed by chorismate mutase: K9M53_07495.
Step 2: Prephenate <=> Phenylpyruvate. Prephenate <=> Phenylpyruvate + H2O + CO2 (R01373, EC 4.2.1.51). Catalysed by prephenate dehydratase: K9M53_07480.
Step 3: Phenylpyruvate <=> L-Phenylalanine. L-Phenylalanine + 2-Oxoglutarate <=> Phenylpyruvate + L-Glutamate (R00694, EC 2.6.1.1, 2.6.1.9). Catalysed by aspartate aminotransferase: K9M53_03245, K9M53_07905; histidinol-phosphate aminotransferase: hisC.

Reaction sequence 58:
Step 1: Chorismate <=> Prephenate. Reaction R01715 (K9M53_07495), as in step 1 of reaction sequence 57.
Step 2: Prephenate <=> 3-(4-Hydroxyphenyl)pyruvate. Prephenate + NAD+ <=> 3-(4-Hydroxyphenyl)pyruvate + CO2 + NADH + H+ (R01728, EC 1.3.1.12). Catalysed by prephenate dehydrogenase: K9M53_07490.
Step 3: 3-(4-Hydroxyphenyl)pyruvate <=> L-Tyrosine. L-Tyrosine + 2-Oxoglutarate <=> 3-(4-Hydroxyphenyl)pyruvate + L-Glutamate (R00734, EC 2.6.1.1, 2.6.1.9). Catalysed by aspartate aminotransferase: K9M53_03245, K9M53_07905; histidinol-phosphate aminotransferase: hisC.

Reaction sequence 59 (genes listed for only part of it):
Step 1: Phosphoenolpyruvate <=> (2R)-O-Phospho-3-sulfolactate. (2R)-O-Phospho-3-sulfolactate <=> Sulfite + Phosphoenolpyruvate (R07476, EC 4.4.1.19). Catalysed by phosphosulfolactate synthase: K9M53_02595.
Step 2: (2R)-O-Phospho-3-sulfolactate <=> (2R)-3-Sulfolactate. (2R)-O-Phospho-3-sulfolactate + H2O <=> (2R)-3-Sulfolactate + Orthophosphate (R05789, EC 3.1.3.71). Catalysed by 2-phosphosulfolactate phosphatase: K9M53_00130.
Step 3: (2R)-3-Sulfolactate <=> 3-Sulfopyruvate. (2R)-3-Sulfolactate + NAD+ <=> 3-Sulfopyruvate + NADH + H+ (R07136, EC 1.1.1.337, 1.1.1.37). Catalysed by malate dehydrogenase: K9M53_09870; L-2-hydroxycarboxylate dehydrogenase (NAD+): K9M53_13855.
Step 4: 3-Sulfopyruvate <=> Sulfoacetaldehyde. Reaction R05774. No gene is listed for this step.
Step 5: Sulfoacetaldehyde <=> Coenzyme M. Reaction R09153. No gene is listed for this step.

Reaction sequence 60 (genes listed for only part of it):
Step 1: L-Methionine <=> S-Adenosyl-L-methionine. Orthophosphate + Diphosphate + S-Adenosyl-L-methionine <=> ATP + L-Methionine + H2O (R00177, EC 2.5.1.6). Catalysed by S-adenosylmethionine synthetase: metK (K9M53_10735).
Step 2: S-Adenosyl-L-methionine <=> S-Adenosyl-L-homocysteine. Reaction R04858. No gene is listed for this step.
Step 3: S-Adenosyl-L-homocysteine <=> L-Homocysteine. S-Adenosyl-L-homocysteine + H2O <=> Adenosine + L-Homocysteine (R00192, EC 3.13.2.1). Catalysed by adenosylhomocysteinase: ahcY (K9M53_09720).
Step 4: L-Serine + L-Homocysteine <=> L-Cystathionine. L-Serine + L-Homocysteine <=> L-Cystathionine + H2O (R01290, EC 4.2.1.22). Catalysed by cystathionine beta-synthase: K9M53_06735.

Reaction sequence 61 (genes listed for only part of it):
Step 1: D-Ribulose 5-phosphate <=> D-Arabinose 5-phosphate. Reaction R01530. No gene is listed for this step.
Step 2: D-Arabinose 5-phosphate <=> 3-Deoxy-D-manno-octulosonate 8-phosphate. 3-Deoxy-D-manno-octulosonate 8-phosphate + Orthophosphate <=> Phosphoenolpyruvate + D-Arabinose 5-phosphate + H2O (R03254, EC 2.5.1.55). Catalysed by 2-dehydro-3-deoxyphosphooctonate aldolase (KDO 8-P synthase): kdsA (K9M53_12225).
Step 3: 3-Deoxy-D-manno-octulosonate 8-phosphate <=> 3-Deoxy-D-manno-octulosonate. 3-Deoxy-D-manno-octulosonate 8-phosphate + H2O <=> 3-Deoxy-D-manno-octulosonate + Orthophosphate (R03350, EC 3.1.3.45). Catalysed by 3-deoxy-D-manno-octulosonate 8-phosphate phosphatase (KDO 8-P phosphatase): K9M53_09185, K9M53_12215.
Step 4: 3-Deoxy-D-manno-octulosonate <=> CMP-3-deoxy-D-manno-octulosonate. CTP + 3-Deoxy-D-manno-octulosonate <=> Diphosphate + CMP-3-deoxy-D-manno-octulosonate (R03351, EC 2.7.7.38). Catalysed by 3-deoxy-manno-octulosonate cytidylyltransferase (CMP-KDO synthetase): kdsB (K9M53_12210).

Reaction sequence 62 (genes listed for only part of it):
Step 1: Tetrahydrofolate <=> 5,10-Methylenetetrahydrofolate. 5,10-Methylenetetrahydrofolate + Glycine + H2O <=> Tetrahydrofolate + L-Serine (R00945, EC 2.1.2.1). Catalysed by glycine hydroxymethyltransferase: K9M53_02510.
Step 2: 5,10-Methylenetetrahydrofolate <=> 5,10-Methenyltetrahydrofolate. 5,10-Methylenetetrahydrofolate + NADP+ <=> 5,10-Methenyltetrahydrofolate + NADPH (R01220, EC 1.5.1.5). Catalysed by methylenetetrahydrofolate dehydrogenase (NADP+) / methenyltetrahydrofolate cyclohydrolase: K9M53_14225.
Step 3: 5,10-Methenyltetrahydrofolate <=> 10-Formyltetrahydrofolate. 5,10-Methenyltetrahydrofolate + H2O <=> 10-Formyltetrahydrofolate + H+ (R01655, EC 3.5.4.9). Catalysed by methylenetetrahydrofolate dehydrogenase (NADP+) / methenyltetrahydrofolate cyclohydrolase: K9M53_14225.
Step 4: 10-Formyltetrahydrofolate <=> Tetrahydrofolate. Reaction R00943. No gene is listed for this step.

Reaction sequence 63:
Step 1: Phosphoenolpyruvate <=> Oxaloacetate. Orthophosphate + Oxaloacetate <=> H2O + Phosphoenolpyruvate + CO2 (R00345, EC 4.1.1.31). Catalysed by phosphoenolpyruvate carboxylase: K9M53_04895.
Step 2: Oxaloacetate <=> L-Aspartate. L-Aspartate + 2-Oxoglutarate <=> Oxaloacetate + L-Glutamate (R00355, EC 2.6.1.1). Catalysed by aspartate aminotransferase: K9M53_03245, K9M53_07905.
Step 3: L-Aspartate <=> Oxaloacetate. Reaction R00355 (K9M53_03245, K9M53_07905), as in step 2 of reaction sequence 63.
Step 4: Oxaloacetate <=> Phosphoenolpyruvate. Reaction R00341 (pckA), as in step 1 of reaction sequence 12.

Reaction sequence 64 (genes listed for only part of it):
Step 1: Sulfate <=> Adenylyl sulfate. ATP + Sulfate <=> Diphosphate + Adenylyl sulfate (R00529, EC 2.7.7.4). Catalysed by sulfate adenylyltransferase subunit 1: K9M53_04705; sulfate adenylyltransferase subunit 2: cysD (K9M53_04700).
Step 2: Adenylyl sulfate <=> 3'-Phosphoadenylyl sulfate. Reaction R00509. No gene is listed for this step.
Step 3: 3'-Phosphoadenylyl sulfate <=> Sulfite. Thioredoxin + 3'-Phosphoadenylyl sulfate <=> Thioredoxin disulfide + Sulfite + Adenosine 3',5'-bisphosphate (R02021, EC 1.8.4.8). Catalysed by phosphoadenosine phosphosulfate reductase: K9M53_04695.
Step 4: Sulfite <=> Hydrogen sulfide. Hydrogen sulfide + 3 NADP+ + 3 H2O <=> Sulfite + 3 NADPH + 3 H+ (R00858, EC 1.8.1.2). Catalysed by sulfite reductase (NADPH) flavoprotein alpha-component: K9M53_04725; sulfite reductase (NADPH) hemoprotein beta-component: K9M53_04730.

Reaction sequence 65 (genes listed for only part of it):
Step 1: D-Galactose <=> alpha-D-Galactose (R10619, EC 5.1.3.3). Catalysed by aldose 1-epimerase: K9M53_09680.
Step 2: alpha-D-Galactose <=> alpha-D-Galactose 1-phosphate. ATP + alpha-D-Galactose <=> ADP + alpha-D-Galactose 1-phosphate (R01092, EC 2.7.1.6). Catalysed by galactokinase: galK (K9M53_04655).
Step 3: alpha-D-Galactose 1-phosphate + UDP-glucose <=> UDP-alpha-D-galactose + D-Glucose 1-phosphate. Reaction R00955. No gene is listed for this step.
Step 4: UDP-alpha-D-galactose <=> UDP-glucose. Reaction R00291 (galE), as in step 1 of reaction sequence 39.

Reaction sequence 66 (genes listed for only part of it):
Step 1: GMP <=> Guanosine. GMP + H2O <=> Guanosine + Orthophosphate (R01227, EC 3.1.3.5). Catalysed by 5'/3'-nucleotidase: surE (K9M53_12830).
Step 2: Guanosine <=> Guanine. Guanosine + Orthophosphate <=> Guanine + alpha-D-Ribose 1-phosphate (R02147, EC 2.4.2.1). Catalysed by purine-nucleoside phosphorylase: K9M53_12275.
Step 3: Guanine <=> Xanthine. Guanine + H2O <=> Xanthine + Ammonia (R01676, EC 3.5.4.3). Catalysed by guanine deaminase: K9M53_04690.
Step 4: Xanthine <=> Urate. Reaction R02103 or R02107. No gene is listed for this step.

Reaction sequence 67 (genes listed for only part of it):
Step 1: 3-Phospho-D-glycerate <=> 3-Phosphonooxypyruvate. 3-Phospho-D-glycerate + NAD+ <=> 3-Phosphonooxypyruvate + NADH + H+ (R01513, EC 1.1.1.95). Catalysed by D-3-phosphoglycerate dehydrogenase / 2-oxoglutarate reductase: serA (K9M53_08080), K9M53_14320.
Step 2: 3-Phosphonooxypyruvate <=> O-Phospho-L-serine. O-Phospho-L-serine + 2-Oxoglutarate <=> 3-Phosphonooxypyruvate + L-Glutamate (R04173, EC 2.6.1.52). Catalysed by phosphoserine aminotransferase: serC (K9M53_00515).
Step 3: O-Phospho-L-serine <=> L-Serine. Reaction R00582. No gene is listed for this step.

Reaction sequence 68 (genes listed for only part of it):
Step 1: L-Arginine <=> Agmatine. L-Arginine <=> Agmatine + CO2 (R00566, EC 4.1.1.19). Catalysed by arginine decarboxylase: K9M53_11265.
Step 2: Agmatine <=> Putrescine. Agmatine + H2O <=> Putrescine + Urea (R01157, EC 3.5.3.11). Catalysed by agmatinase: K9M53_10175.
Step 3: New starting compound: S-Adenosyl-L-methionine <=> S-Adenosylmethioninamine. Reaction R00178. No gene is listed for this step.
Step 4: S-Adenosylmethioninamine + Putrescine <=> Spermidine. Reaction R01920. No gene is listed for this step.

Reaction sequence 69 (genes listed for only part of it):
Step 1: Propanoyl-CoA <=> (S)-Methylmalonyl-CoA. Reaction R01859. No gene is listed for this step.
Step 2: (S)-Methylmalonyl-CoA <=> (R)-Methylmalonyl-CoA. (R)-Methylmalonyl-CoA <=> (S)-Methylmalonyl-CoA (R02765, EC 5.1.99.1). Catalysed by methylmalonyl-CoA/ethylmalonyl-CoA epimerase: mce (K9M53_13875).
Step 3: (R)-Methylmalonyl-CoA <=> Succinyl-CoA (R00833, EC 5.4.99.2). Catalysed by methylmalonyl-CoA mutase, N-terminal domain: K9M53_09700; methylmalonyl-CoA mutase, C-terminal domain: K9M53_03465.

Reaction sequence 70:
Step 1: Starch <=> D-Glucose 1-phosphate. Starch + Orthophosphate <=> Amylose + D-Glucose 1-phosphate (R02111, EC 2.4.1.1). Catalysed by glycogen phosphorylase: glgP (K9M53_12750); 4-alpha-glucanotransferase: K9M53_11215.
Step 2: D-Glucose 1-phosphate <=> D-Glucose 6-phosphate (R08639, EC 5.4.2.2). Catalysed by phosphoglucomutase: K9M53_07020.

Reaction sequence 71 (genes listed for only part of it):
Step 1: Lycopene <=> gamma-Carotene. Reaction R05341. No gene is listed for this step.
Step 2: gamma-Carotene <=> beta-Carotene. Reaction R03824. No gene is listed for this step.
Step 3: beta-Carotene => beta-Cryptoxanthin. beta-Carotene + 2 Reduced ferredoxin + H+ + Oxygen <=> beta-Cryptoxanthin + 2 Oxidized ferredoxin + H2O (R07558, EC 1.14.15.24). Catalysed by beta-carotene 3-hydroxylase: K9M53_11650.
Step 4: beta-Cryptoxanthin => Zeaxanthin. beta-Cryptoxanthin + 2 Reduced ferredoxin + H+ + Oxygen <=> Zeaxanthin + 2 Oxidized ferredoxin + H2O (R07559, EC 1.14.15.24). Catalysed by beta-carotene 3-hydroxylase: K9M53_11650.

Further reactions:
  (S)-3-Hydroxyhexadecanoyl-CoA <=> 3-Oxopalmitoyl-CoA. (S)-3-Hydroxyhexadecanoyl-CoA + NAD+ <=> 3-Oxopalmitoyl-CoA + NADH + H+ (R04737, EC 1.1.1.35). Catalysed by 3-hydroxyacyl-CoA dehydrogenase: K9M53_02445.
  3-Oxopalmitoyl-CoA <=> Tetradecanoyl-CoA + Acetyl-CoA. Tetradecanoyl-CoA + Acetyl-CoA <=> CoA + 3-Oxopalmitoyl-CoA (R03991, EC 2.3.1.16). Catalysed by acetyl-CoA acyltransferase: K9M53_02230.
  (S)-3-Hydroxytetradecanoyl-CoA <=> 3-Oxotetradecanoyl-CoA. (S)-3-Hydroxytetradecanoyl-CoA + NAD+ <=> 3-Oxotetradecanoyl-CoA + NADH (R04739, EC 1.1.1.35). Catalysed by 3-hydroxyacyl-CoA dehydrogenase: K9M53_02445.
  3-Oxotetradecanoyl-CoA <=> Lauroyl-CoA + Acetyl-CoA. Lauroyl-CoA + Acetyl-CoA <=> CoA + 3-Oxotetradecanoyl-CoA (R03858, EC 2.3.1.16). Catalysed by acetyl-CoA acyltransferase: K9M53_02230.
  (S)-3-Hydroxydodecanoyl-CoA <=> 3-Oxododecanoyl-CoA. (S)-3-Hydroxydodecanoyl-CoA + NAD+ <=> 3-Oxododecanoyl-CoA + NADH + H+ (R04741, EC 1.1.1.35). Catalysed by 3-hydroxyacyl-CoA dehydrogenase: K9M53_02445.
  3-Oxododecanoyl-CoA <=> Decanoyl-CoA + Acetyl-CoA. Decanoyl-CoA + Acetyl-CoA <=> CoA + 3-Oxododecanoyl-CoA (R04742, EC 2.3.1.16). Catalysed by acetyl-CoA acyltransferase: K9M53_02230.
  (S)-Hydroxydecanoyl-CoA <=> 3-Oxodecanoyl-CoA. (S)-Hydroxydecanoyl-CoA + NAD+ <=> 3-Oxodecanoyl-CoA + NADH + H+ (R04743, EC 1.1.1.35). Catalysed by 3-hydroxyacyl-CoA dehydrogenase: K9M53_02445.
  3-Oxodecanoyl-CoA <=> Octanoyl-CoA + Acetyl-CoA. Octanoyl-CoA + Acetyl-CoA <=> CoA + 3-Oxodecanoyl-CoA (R03778, EC 2.3.1.16). Catalysed by acetyl-CoA acyltransferase: K9M53_02230.
  (S)-3-Hydroxyoctanoyl-CoA <=> 3-Oxooctanoyl-CoA. (S)-3-Hydroxyoctanoyl-CoA + NAD+ <=> 3-Oxooctanoyl-CoA + NADH + H+ (R04745, EC 1.1.1.35). Catalysed by 3-hydroxyacyl-CoA dehydrogenase: K9M53_02445.
  3-Oxooctanoyl-CoA <=> Hexanoyl-CoA + Acetyl-CoA. Hexanoyl-CoA + Acetyl-CoA <=> CoA + 3-Oxooctanoyl-CoA (R04747, EC 2.3.1.16). Catalysed by acetyl-CoA acyltransferase: K9M53_02230.
  (S)-Hydroxyhexanoyl-CoA <=> 3-Oxohexanoyl-CoA. (S)-Hydroxyhexanoyl-CoA + NAD+ <=> 3-Oxohexanoyl-CoA + NADH + H+ (R04748, EC 1.1.1.35). Catalysed by 3-hydroxyacyl-CoA dehydrogenase: K9M53_02445.
  3-Oxohexanoyl-CoA <=> Butanoyl-CoA + Acetyl-CoA. Acetyl-CoA + Butanoyl-CoA <=> CoA + 3-Oxohexanoyl-CoA (R01177, EC 2.3.1.16, 2.3.1.9). Catalysed by acetyl-CoA C-acetyltransferase: K9M53_06265; acetyl-CoA acyltransferase: K9M53_02230.
  Crotonoyl-CoA <=> (S)-3-Hydroxybutanoyl-CoA. (S)-3-Hydroxybutanoyl-CoA <=> Crotonoyl-CoA + H2O (R03026, EC 4.2.1.150). Catalysed by short-chain-enoyl-CoA hydratase: K9M53_03470.
  (S)-3-Hydroxybutanoyl-CoA <=> Acetoacetyl-CoA. (S)-3-Hydroxybutanoyl-CoA + NAD+ <=> Acetoacetyl-CoA + NADH + H+ (R01975, EC 1.1.1.35). Catalysed by 3-hydroxyacyl-CoA dehydrogenase: K9M53_02445.
  Acetoacetyl-CoA <=> Acetyl-CoA. 2 Acetyl-CoA <=> CoA + Acetoacetyl-CoA (R00238, EC 2.3.1.16, 2.3.1.9). Catalysed by acetyl-CoA C-acetyltransferase: K9M53_06265; acetyl-CoA acyltransferase: K9M53_02230.
  3-Oxo-OPC8-CoA <=> OPC6-CoA. OPC6-CoA + Acetyl-CoA <=> CoA + 3-Oxo-OPC8-CoA (R07891, EC 2.3.1.16). Catalysed by acetyl-CoA acyltransferase: K9M53_02230.
  3-Oxo-OPC6-CoA <=> OPC4-CoA. OPC4-CoA + Acetyl-CoA <=> CoA + 3-Oxo-OPC6-CoA (R07895, EC 2.3.1.16). Catalysed by acetyl-CoA acyltransferase: K9M53_02230.
  3-Oxo-OPC4-CoA <=> (+)-7-Isojasmonic acid CoA. (+)-7-Isojasmonic acid CoA + Acetyl-CoA <=> CoA + 3-Oxo-OPC4-CoA (R07899, EC 2.3.1.16). Catalysed by acetyl-CoA acyltransferase: K9M53_02230.
  (2S)-Ethylmalonyl-CoA <=> (2R)-Ethylmalonyl-CoA (R09979, EC 5.1.99.1). Catalysed by methylmalonyl-CoA/ethylmalonyl-CoA epimerase: mce.
  2-Oxoglutarate <=> L-Glutamate. L-Glutamate + NADP+ + H2O <=> 2-Oxoglutarate + Ammonia + NADPH + H+ (R00248, EC 1.4.1.13, 1.4.1.3). Catalysed by glutamate dehydrogenase (NAD(P)+): K9M53_02330; glutamate synthase (NADPH) large chain: gltB (K9M53_04865); glutamate synthase (NADPH) small chain: K9M53_04870.
  D-Erythrose 4-phosphate + Glycerone phosphate <=> Sedoheptulose 1,7-bisphosphate. Sedoheptulose 1,7-bisphosphate <=> Glycerone phosphate + D-Erythrose 4-phosphate (R01829, EC 4.1.2.13). Catalysed by fructose-bisphosphate aldolase, class II: fbaA.
  trans-Anhydromevalonate 5-phosphate <=> Isopentenyl phosphate. trans-Anhydromevalonate 5-phosphate <=> Isopentenyl phosphate + CO2 (R12895, EC 4.1.1.126). Catalysed by flavin prenyltransferase: K9M53_12900.
  Glutaryl-CoA <=> Crotonoyl-CoA. Glutaryl-CoA + Electron-transferring flavoprotein <=> Crotonoyl-CoA + Reduced electron-transferring flavoprotein + CO2 (R02488, EC 1.3.8.6). Catalysed by glutaryl-CoA dehydrogenase: K9M53_01905.
  1,4-Dihydroxy-2-naphthoyl-CoA <=> 1,4-Dihydroxy-2-naphthoate. 1,4-Dihydroxy-2-naphthoyl-CoA + H2O <=> 1,4-Dihydroxy-2-naphthoate + CoA (R07262, EC 3.1.2.28). Catalysed by 1,4-dihydroxy-2-naphthoyl-CoA hydrolase: K9M53_07295.
  L-2-Aminoadipate 6-semialdehyde <=> L-2-Aminoadipate (R13037). Catalysed by L-aminoadipate-semialdehyde dehydrogenase: K9M53_06430.
  Uridine <=> alpha-D-Ribose 1-phosphate. Uridine + Orthophosphate <=> Uracil + alpha-D-Ribose 1-phosphate (R01876, EC 2.4.2.3). Catalysed by uridine phosphorylase: K9M53_08970.
  Thiamin monophosphate <=> Thiamin diphosphate. ATP + Thiamin monophosphate <=> ADP + Thiamin diphosphate (R00617, EC 2.7.4.16). Catalysed by thiamine-monophosphate kinase: thiL (K9M53_15615).
  Demethylmenaquinol <=> Menaquinol. Demethylmenaquinol + S-Adenosyl-L-methionine <=> Menaquinol + S-Adenosyl-L-homocysteine (R09736, EC 2.1.1.163). Catalysed by demethylmenaquinone methyltransferase / 2-methoxy-6-polyprenyl-1,4-benzoquinol methylase: ubiE (K9M53_02115).
  4-Hydroxybenzoate + all-trans-Polyprenyl diphosphate <=> 4-Hydroxy-3-polyprenylbenzoate. all-trans-Polyprenyl diphosphate + 4-Hydroxybenzoate <=> 4-Hydroxy-3-polyprenylbenzoate + Diphosphate (R05000, EC 2.5.1.39). Catalysed by 4-hydroxybenzoate polyprenyltransferase: ubiA (K9M53_07730).
  4-Hydroxy-3-polyprenylbenzoate <=> 2-Polyprenylphenol. 2-Polyprenylphenol + CO2 <=> 4-Hydroxy-3-polyprenylbenzoate (R04985, EC 4.1.1.98). Catalysed by 4-hydroxy-3-polyprenylbenzoate decarboxylase: K9M53_10020; flavin prenyltransferase: K9M53_12900.
  2-Methoxy-6-all-trans-polyprenyl-1,4-benzoquinol <=> 5-Methoxy-2-methyl-3-(all-trans-polyprenyl)benzene-1,4-diol. S-Adenosyl-L-methionine + 2-Methoxy-6-all-trans-polyprenyl-1,4-benzoquinol <=> S-Adenosyl-L-homocysteine + 5-Methoxy-2-methyl-3-(all-trans-polyprenyl)benzene-1,4-diol (R09737, EC 2.1.1.201). Catalysed by demethylmenaquinone methyltransferase / 2-methoxy-6-polyprenyl-1,4-benzoquinol methylase: ubiE.
  UDP-glucose <=> UDP-glucuronate. UDP-glucose + H2O + 2 NAD+ <=> UDP-glucuronate + 2 NADH + 2 H+ (R00286, EC 1.1.1.22). Catalysed by UDPglucose 6-dehydrogenase: K9M53_02365.
  D-Xylulose <=> D-Xylulose 5-phosphate. ATP + D-Xylulose <=> ADP + D-Xylulose 5-phosphate (R01639, EC 2.7.1.17). Catalysed by xylulokinase: K9M53_09670.
  Cob(II)yrinate a,c diamide <=> Adenosyl cobyrinate a,c diamide. 2 ATP + 2 Cob(II)yrinate a,c diamide + [Reduced NADPH---hemoprotein reductase] <=> 2 Triphosphate + 2 Adenosyl cobyrinate a,c diamide + [Oxidized NADPH---hemoprotein reductase] (R12184, EC 2.5.1.17). Catalysed by cob(I)alamin adenosyltransferase: K9M53_09085.
  (3S)-3-Hydroxyadipyl-CoA <=> 3-Oxoadipyl-CoA. (3S)-3-Hydroxyadipyl-CoA + NAD+ <=> 3-Oxoadipyl-CoA + NADH + H+ (R06941, EC 1.1.1.157). Catalysed by 3-hydroxybutyryl-CoA dehydrogenase: K9M53_01900.
  3-Oxoadipyl-CoA <=> Succinyl-CoA. Succinyl-CoA + Acetyl-CoA <=> CoA + 3-Oxoadipyl-CoA (R00829, EC 2.3.1.16). Catalysed by acetyl-CoA acyltransferase: K9M53_02230.
  3,4-Dihydroxy-L-phenylalanine <=> 4,5-seco-Dopa. 3,4-Dihydroxy-L-phenylalanine + Oxygen <=> 4,5-seco-Dopa (R08836, EC 1.13.11.-). Catalysed by 4,5-DOPA dioxygenase extradiol: ygiD (K9M53_07975).
  Coproporphyrin III <=> Fe-coproporphyrin III. Fe-coproporphyrin III + 2 H+ <=> Coproporphyrin III + Fe2+ (R11329, EC 4.99.1.9). Catalysed by protoporphyrin/coproporphyrin ferrochelatase: hemH.
  (Z)-But-2-ene-1,2,3-tricarboxylate <=> (2S,3R)-3-Hydroxybutane-1,2,3-tricarboxylate. (2S,3R)-3-Hydroxybutane-1,2,3-tricarboxylate <=> (Z)-But-2-ene-1,2,3-tricarboxylate + H2O (R04425, EC 4.2.1.99). Catalysed by aconitate hydratase A / 2-methylisocitrate dehydratase: K9M53_12240.
  L-Leucine <=> 4-Methyl-2-oxopentanoate. L-Leucine + 2-Oxoglutarate <=> 4-Methyl-2-oxopentanoate + L-Glutamate (R01090, EC 2.6.1.42). Catalysed by branched-chain amino acid aminotransferase: K9M53_02620, pabC.
  4-Methyl-2-oxopentanoate + Thiamin diphosphate <=> 3-Methyl-1-hydroxybutyl-ThPP + CO2 (R07601, EC 1.2.4.4). Catalysed by 2-oxoisovalerate dehydrogenase E1 component: K9M53_00335.
  3-Methyl-1-hydroxybutyl-ThPP + Enzyme N6-(lipoyl)lysine <=> [Dihydrolipoyllysine-residue (2-methylpropanoyl)transferase] S-(3-methylbutanoyl)dihydrolipoyllysine + Thiamin diphosphate (R07602, EC 1.2.4.4). Catalysed by 2-oxoisovalerate dehydrogenase E1 component: K9M53_00335.
  (S)-3-Hydroxy-3-methylglutaryl-CoA <=> Acetoacetate. (S)-3-Hydroxy-3-methylglutaryl-CoA <=> Acetyl-CoA + Acetoacetate (R01360, EC 4.1.3.4). Catalysed by hydroxymethylglutaryl-CoA lyase: K9M53_10600.
  Anthraniloyl-CoA <=> 2-Methylquinolin-4-ol. Anthraniloyl-CoA + 2 Malonyl-CoA <=> 2-Methylquinolin-4-ol + 3 CO2 + 3 CoA (R12049, EC 2.3.1.-). Catalysed by acyl carrier protein: acpP (K9M53_01205), K9M53_14100.
  Indoleglycerol phosphate <=> Indole. Indoleglycerol phosphate <=> Indole + D-Glyceraldehyde 3-phosphate (R02340, EC 4.2.1.20). Catalysed by tryptophan synthase alpha chain: trpA; tryptophan synthase beta chain: trpB.
  Acetate <=> Acetyl-CoA. ATP + Acetate + CoA <=> AMP + Diphosphate + Acetyl-CoA (R00235, EC 6.2.1.1). Catalysed by acetyl-CoA synthetase: acs (K9M53_15105).
  5,10-Methylenetetrahydrofolate <=> 5-Methyltetrahydrofolate. 5-Methyltetrahydrofolate + NAD+ <=> 5,10-Methylenetetrahydrofolate + NADH + H+ (R07168, EC 1.5.1.54). Catalysed by methylenetetrahydrofolate reductase (NADH): metF (K9M53_15645).
  2-Oxo-3-hydroxy-4-phosphobutanoate <=> O-Phospho-4-hydroxy-L-threonine. O-Phospho-4-hydroxy-L-threonine + 2-Oxoglutarate <=> 2-Oxo-3-hydroxy-4-phosphobutanoate + L-Glutamate (R05085, EC 2.6.1.52). Catalysed by phosphoserine aminotransferase: serC.
  3-Amino-2-oxopropyl phosphate <=> Pyridoxine phosphate. 3-Amino-2-oxopropyl phosphate + 1-Deoxy-D-xylulose 5-phosphate <=> Pyridoxine phosphate + Orthophosphate + 2 H2O (R05838, EC 2.6.99.2). Catalysed by pyridoxine 5-phosphate synthase: K9M53_09240.
  Pyridoxine phosphate <=> Pyridoxal phosphate. Pyridoxine phosphate + Oxygen <=> Hydrogen peroxide + Pyridoxal phosphate (R00278, EC 1.4.3.5). Catalysed by pyridoxamine 5'-phosphate oxidase: pdxH (K9M53_00870).
  IMP <=> Inosine. IMP + H2O <=> Inosine + Orthophosphate (R01126, EC 3.1.3.5). Catalysed by 5'/3'-nucleotidase: surE.
  AMP <=> Adenosine. AMP + H2O <=> Adenosine + Orthophosphate (R00183, EC 3.1.3.5). Catalysed by 5'/3'-nucleotidase: surE.
  Inosine <=> Hypoxanthine. Inosine + Orthophosphate <=> Hypoxanthine + alpha-D-Ribose 1-phosphate (R01863, EC 2.4.2.1). Catalysed by purine-nucleoside phosphorylase: K9M53_12275.
  Thiamin monophosphate <=> Thiamine. Thiamin monophosphate + H2O <=> Thiamine + Orthophosphate (R02135, EC 3.1.3.100). Catalysed by ribosome biogenesis GTPase / thiamine phosphate phosphatase: rsgA (K9M53_13970).
  L-Histidine <=> Urocanate. L-Histidine <=> Urocanate + Ammonia (R01168, EC 4.3.1.3). Catalysed by histidine ammonia-lyase: hutH (K9M53_07430).
  L-Threonine <=> 2-Oxobutanoate. L-Threonine <=> 2-Oxobutanoate + Ammonia (R00996, EC 4.3.1.19). Catalysed by threonine dehydratase: ilvA (K9M53_04860).
  7,8-Dihydroneopterin 3'-triphosphate <=> 6-Pyruvoyltetrahydropterin. 7,8-Dihydroneopterin 3'-triphosphate <=> 6-Pyruvoyltetrahydropterin + Triphosphate (R04286, EC 4.2.3.12). Catalysed by 6-pyruvoyltetrahydropterin/6-carboxytetrahydropterin synthase: K9M53_09020.
  N-Acetyl-D-mannosamine 6-phosphate <=> N-Acetylneuraminate 9-phosphate. N-Acetylneuraminate 9-phosphate + Orthophosphate <=> N-Acetyl-D-mannosamine 6-phosphate + Phosphoenolpyruvate + H2O (R04435, EC 2.5.1.56). Catalysed by N-acetylneuraminate synthase: K9M53_13105.
  Ammonia <=> L-Glutamine. ATP + L-Glutamate + Ammonia <=> ADP + Orthophosphate + L-Glutamine (R00253, EC 6.3.1.2). Catalysed by glutamine synthetase: K9M53_02945, K9M53_12365, K9M53_12370.
  N-Acetylornithine <=> L-Ornithine. N-Acetylornithine + H2O <=> Acetate + L-Ornithine (R00669, EC 3.5.1.16). Catalysed by acetylornithine deacetylase: K9M53_11755.
  L-Serine <=> Pyruvate. L-Serine <=> Pyruvate + Ammonia (R00220, EC 4.3.1.19). Catalysed by threonine dehydratase: ilvA.
  8-Amino-7-(carboxyamino)nonanoate <=> Dethiobiotin. 8-Amino-7-(carboxyamino)nonanoate + ATP <=> Dethiobiotin + ADP + Orthophosphate (R12934, EC 6.3.3.3). Catalysed by dethiobiotin synthetase: bioD.
  UDP-2-acetamido-2-deoxy-alpha-D-ribo-hex-3-uluronate <=> UDP-2-acetamido-3-amino-2,3-dideoxy-alpha-D-glucuronate. UDP-2-acetamido-2-deoxy-alpha-D-ribo-hex-3-uluronate + L-Glutamate <=> UDP-2-acetamido-3-amino-2,3-dideoxy-alpha-D-glucuronate + 2-Oxoglutarate (R10141, EC 2.6.1.98). Catalysed by UDP-2-acetamido-2-deoxy-ribo-hexuluronate aminotransferase: K9M53_02360.
  1D-myo-Inositol 3-phosphate <=> myo-Inositol. 1D-myo-Inositol 3-phosphate + H2O <=> myo-Inositol + Orthophosphate (R01187, EC 3.1.3.25). Catalysed by myo-inositol-1(or 4)-monophosphatase: K9M53_15620.
  (S)-Malate <=> Pyruvate + CO2. (S)-Malate + NADP+ <=> Pyruvate + CO2 + NADPH + H+ (R00216, EC 1.1.1.40). Catalysed by malate dehydrogenase (oxaloacetate-decarboxylating)(NADP+): K9M53_03740.

Name of this pathway: Metabolic pathways - Ferruginibacter albus
KEGG pathway fei01100
